Vitamin B6 metabolism in Enterococcus faecium TC 6
Subsystem of AGORA2 Enterococcus faecium TC 6, a genome-scale metabolic model of Enterococcus faecium TC 6, version 2.01. It holds 3 reactions and 4 genes.

reaction | equation | compartment | EC | gene rule | PMID
Erythrose 4-phosphate dehydrogenase | D-Erythrose 4-phosphate + H2O + NAD+ <-> 4-Phospho-D-erythronate + 2 H+ + NADH | cytosol | 1.2.1.72 | 565666.3.1117.peg or 565666.3.1973.peg | -
Erythronate 4-phosphate (4per) dehydrogenase | 4-Phospho-D-erythronate + NAD+ <-> H+ + NADH + 2-Oxo-3-hydroxy-4-phosphobutanoate | cytosol | 1.1.1.290 | 565666.3.1788_4.peg or 565666.3.2239_4.peg | -
Pyridoxine biosynthesis glutamine amidotransferase | Glyceraldehyde 3-phosphate + L-glutamine + D-ribulose 5-phosphate(2-) -> L-glutamate + 3 H2O + H+ + phosphate + Pyridoxal 5-phosphate | cytosol | 2.4.2.- | - | -